Pathway: Sulfur cycle - Hirundo rustica (Barn swallow)
KEGG pathway hrt01320
Organism: Hirundo rustica (Barn swallow) (Eukaryotes > Animals > Birds > Passeriformes)
The steps and any description are KEGG's general ones. This genome's genes are matched to them by orthology.
Class: Pathway map

Sulfur is one of the six most common chemical elements CHNOPS that constitute living organisms. This map shows a biogeochemical cycle of sulfur compounds and how different microorganisms are responsible for chemical transformations under different environments including atmospheric, hydrospheric and lithospheric environments. Details of chemical reactions and responsible enzymes are shown in map00920 for Sulfur metabolism. Here chemical transformations are represented by KEGG modules, including sulfur reduction from elemental sulfur to hydrogen sulfide by sulfur-reducing bacteria and archaea, sulfide oxidation from hydrogen sulfide to elemental sulfur by sulfur-oxidizing phototrophs, sulfur oxidataion from thiosulfate to sulfate by sulfur-oxidizing chemotrophs, dissimilatory sulfate reduction by sulfate-reducing bacteria and archaea, and assimilatory sulfate reduction by both prokaryotes and eukaryotes excluding animals.

## Reactions
- Sulfate => Adenylyl sulfate. ATP + Sulfate <=> Diphosphate + Adenylyl sulfate (R00529, EC 2.7.7.4). Catalysed by 3'-phosphoadenosine 5'-phosphosulfate synthase: PAPSS1 (120752987), PAPSS2 (120756076).
- Adenylyl sulfate => 3'-Phosphoadenylyl sulfate. ATP + Adenylyl sulfate <=> ADP + 3'-Phosphoadenylyl sulfate (R00509, EC 2.7.1.25). Catalysed by 3'-phosphoadenosine 5'-phosphosulfate synthase: PAPSS1, PAPSS2.
